Transport, periplasmatic in Escherichia coli P0301867 11 (part 4 of 6)
Subsystem of AGORA2 Escherichia coli P0301867 11, a genome-scale metabolic model of Escherichia coli P0301867 11, version 2.01. It holds 1142 reactions.

reaction | equation | compartment | EC | gene rule | PMID
GLYASNtex: Glycyl-L-asparagine diffusion extracellular to periplasm | Glycyl-L-asparagine [extracellular space] <=> Glycyl-L-asparagine [periplasm] | several | - | - | -
GLYASNabcpp: Glycyl-L-asparagine transport via ABC system, periplasmatic | ATP [cytosol] + Glycyl-L-asparagine [periplasm] + H2O [cytosol] => ADP [cytosol] + Glycyl-L-asparagine [cytosol] + H+ [cytosol] + phosphate [cytosol] | several | - | - | -
GLYASPtex: Glycyl-L-aspartate diffusion extracellular to periplasm | Glycyl-L-aspartate [extracellular space] <=> Glycyl-L-aspartate [periplasm] | several | - | - | -
GLYASPabcpp: Glycyl-L-aspartate transport via ABC system, periplasmatic | ATP [cytosol] + Glycyl-L-aspartate [periplasm] + H2O [cytosol] => ADP [cytosol] + Glycyl-L-aspartate [cytosol] + H+ [cytosol] + phosphate [cytosol] | several | - | - | -
GLYBtex: glycine betaine diffusion extracellular to periplasm | glycine betaine [extracellular space] <=> glycine betaine [periplasm] | several | - | - | -
GLYBabcpp: Glycine betaine transport via ABC system, periplasmatic | ATP [cytosol] + glycine betaine [periplasm] + H2O [cytosol] => ADP [cytosol] + glycine betaine [cytosol] + H+ [cytosol] + phosphate [cytosol] | several | - | - | -
GLYBt2rpp: Glycine betaine transport via proton symport, reversible, periplasmatic | glycine betaine [periplasm] + H+ [periplasm] <=> glycine betaine [cytosol] + H+ [cytosol] | several | - | - | -
GLYC3Ptex: Glycerol 3-phosphate diffusion extracellular to periplasm | Glycerol 3-phosphate [extracellular space] <=> Glycerol 3-phosphate [periplasm] | several | - | - | -
GLYC3Pabcpp: sn-Glycerol 3-phosphate transport via ABC system, periplasmatic | ATP [cytosol] + Glycerol 3-phosphate [periplasm] + H2O [cytosol] => ADP [cytosol] + Glycerol 3-phosphate [cytosol] + H+ [cytosol] + phosphate [cytosol] | several | 3.6.3.20 | - | -
GLYC3Ptipp: glycerol-3-phosphate transport in via proton symport irreversible, periplasmatic | Glycerol 3-phosphate [periplasm] + H+ [periplasm] => Glycerol 3-phosphate [cytosol] + H+ [cytosol] | several | - | - | -
GLYCLTtex: glycolate diffusion extracellular to periplasm | glycolate [extracellular space] <=> glycolate [periplasm] | several | - | - | -
GLYCLTt2rpp: glycolate transport via proton symport, reversible, periplasmatic | glycolate [periplasm] + H+ [periplasm] <=> glycolate [cytosol] + H+ [cytosol] | several | - | - | -
GLYCYStex: Gly-Cys diffusion extracellular to periplasm | Gly-Cys [extracellular space] <=> Gly-Cys [periplasm] | several | - | - | -
GLYCYSabcpp: Gly-Cys ABC transporter, periplasmatic | ATP [cytosol] + Gly-Cys [periplasm] + H2O [cytosol] => ADP [cytosol] + Gly-Cys [cytosol] + H+ [cytosol] + phosphate [cytosol] | several | - | - | -
GLYCtex: Glycerol diffusion extracellular to periplasm | Glycerol [extracellular space] <=> Glycerol [periplasm] | several | - | - | -
GLYCtpp: Glycerol Transport via Channel, periplasmatic | Glycerol [cytosol] <=> Glycerol [periplasm] | several | - | - | -
GLYGLNtex: Glycyl-L-glutamine diffusion extracellular to periplasm | Glycyl-L-glutamine [extracellular space] <=> Glycyl-L-glutamine [periplasm] | several | - | - | -
GLYGLNabcpp: Glycyl-L-glutamine transport via ABC system, periplasmatic | ATP [cytosol] + Glycyl-L-glutamine [periplasm] + H2O [cytosol] => ADP [cytosol] + Glycyl-L-glutamine [cytosol] + H+ [cytosol] + phosphate [cytosol] | several | - | - | -
GLYGLUtex: Glycyl-L-glutamate diffusion extracellular to periplasm | Glycyl-L-glutamate [extracellular space] <=> Glycyl-L-glutamate [periplasm] | several | - | - | -
GLYGLUabcpp: Glycyl-L-glutamate transport via ABC system, periplasmatic | ATP [cytosol] + Glycyl-L-glutamate [periplasm] + H2O [cytosol] => ADP [cytosol] + Glycyl-L-glutamate [cytosol] + H+ [cytosol] + phosphate [cytosol] | several | - | - | -
GLYLEUtex: Glycylleucine diffusion extracellular to periplasm | Glycylleucine [extracellular space] <=> Glycylleucine [periplasm] | several | - | - | -
GLYLEUPEPT1tcpp: Transport of Glycylleucine by the Apical Pept1 Amino Acid Transporters, periplasmatic | Glycylleucine [periplasm] + H+ [periplasm] => Glycylleucine [cytosol] + H+ [cytosol] | several | - | - | -
GLYMETtex: Glycyl-L-methionine diffusion extracellular to periplasm | Glycyl-L-methionine [extracellular space] <=> Glycyl-L-methionine [periplasm] | several | - | - | -
GLYMETabcpp: Glycyl-L-methionine transport via ABC system, periplasmatic | ATP [cytosol] + Glycyl-L-methionine [periplasm] + H2O [cytosol] => ADP [cytosol] + Glycyl-L-methionine [cytosol] + H+ [cytosol] + phosphate [cytosol] | several | - | - | -
GLYPHEtex: Glycylphenylalanine diffusion extracellular to periplasm | Glycylphenylalanine [extracellular space] <=> Glycylphenylalanine [periplasm] | several | - | - | -
GLYPHEabcpp: Glycyl-L-phenylalanine transport via ABC system, periplasmatic | ATP [cytosol] + Glycylphenylalanine [periplasm] + H2O [cytosol] => ADP [cytosol] + Glycylphenylalanine [cytosol] + H+ [cytosol] + phosphate [cytosol] | several | - | - | -
GLYPROtex: Glycylproline diffusion extracellular to periplasm | Glycylproline [extracellular space] <=> Glycylproline [periplasm] | several | - | - | -
GLYPROabcpp: Glycyl-L-proline transport via ABC system, periplasmatic | ATP [cytosol] + Glycylproline [periplasm] + H2O [cytosol] => ADP [cytosol] + Glycylproline [cytosol] + H+ [cytosol] + phosphate [cytosol] | several | - | - | -
GLYTYRtex: Glycyl-L-tyrosine diffusion extracellular to periplasm | Glycyl-L-tyrosine [extracellular space] <=> Glycyl-L-tyrosine [periplasm] | several | - | - | -
GLYTYRabcpp: Glycyl-L-tyrosine transport via ABC system, periplasmatic | ATP [cytosol] + Glycyl-L-tyrosine [periplasm] + H2O [cytosol] => ADP [cytosol] + Glycyl-L-tyrosine [cytosol] + H+ [cytosol] + phosphate [cytosol] | several | - | - | -
GLYtex: Glycine diffusion extracellular to periplasm | Glycine [extracellular space] <=> Glycine [periplasm] | several | - | - | -
GLYt2rpp: Glycine Reversible Transport via Proton Symport, periplasmatic | Glycine [periplasm] + H+ [periplasm] <=> Glycine [cytosol] + H+ [cytosol] | several | - | - | -
GMFL_GLCtex: Gemfibrozil 1-O-Beta-Glucuronide diffusion extracellular to periplasm | Gemfibrozil 1-O-Beta-Glucuronide [extracellular space] <=> Gemfibrozil 1-O-Beta-Glucuronide [periplasm] | several | - | - | -
GMFL_GLCt2pp: Glucuronate transport in via proton symport Gemfibrozil 1-O-Beta-Glucuronide, periplasmatic | Gemfibrozil 1-O-Beta-Glucuronide [periplasm] + H+ [periplasm] => Gemfibrozil 1-O-Beta-Glucuronide [cytosol] + H+ [cytosol] | several | - | - | -
GMFL_MIII_GLCtex: M3 Glucuronide diffusion extracellular to periplasm | M3 Glucuronide [extracellular space] <=> M3 Glucuronide [periplasm] | several | - | - | -
GMFL_MIII_GLCt2pp: Glucuronate transport in via proton symport M3 Glucuronide, periplasmatic | M3 Glucuronide [periplasm] + H+ [periplasm] => M3 Glucuronide [cytosol] + H+ [cytosol] | several | - | - | -
GMFL_MIIItepp: beta-glucuronidase reaction product export Gemfibrozil M3 (Benzoic Acid Metabolite), periplasmatic | Gemfibrozil M3 (Benzoic Acid Metabolite) [cytosol] => Gemfibrozil M3 (Benzoic Acid Metabolite) [periplasm] | several | - | - | -
GMFL_MIIItex: Gemfibrozil M3 (Benzoic Acid Metabolite) diffusion extracellular to periplasm | Gemfibrozil M3 (Benzoic Acid Metabolite) [extracellular space] <=> Gemfibrozil M3 (Benzoic Acid Metabolite) [periplasm] | several | - | - | -
GMFL_MII_GLCtex: M2 Glucuronide diffusion extracellular to periplasm | M2 Glucuronide [extracellular space] <=> M2 Glucuronide [periplasm] | several | - | - | -
GMFL_MII_GLCt2pp: Glucuronate transport in via proton symport M2 Glucuronide, periplasmatic | M2 Glucuronide [periplasm] + H+ [periplasm] => M2 Glucuronide [cytosol] + H+ [cytosol] | several | - | - | -
GMFL_MIItepp: beta-glucuronidase reaction product export Gemfibrozil M2 (Benzyl Alcohol Metabolite), periplasmatic | Gemfibrozil M2 (Benzyl Alcohol Metabolite) [cytosol] => Gemfibrozil M2 (Benzyl Alcohol Metabolite) [periplasm] | several | - | - | -
GMFL_MIItex: Gemfibrozil M2 (Benzyl Alcohol Metabolite) diffusion extracellular to periplasm | Gemfibrozil M2 (Benzyl Alcohol Metabolite) [extracellular space] <=> Gemfibrozil M2 (Benzyl Alcohol Metabolite) [periplasm] | several | - | - | -
GMFL_MI_GLCtex: M1 Glucuronide diffusion extracellular to periplasm | M1 Glucuronide [extracellular space] <=> M1 Glucuronide [periplasm] | several | - | - | -
GMFL_MI_GLCt2pp: Glucuronate transport in via proton symport M1 Glucuronide, periplasmatic | M1 Glucuronide [periplasm] + H+ [periplasm] => M1 Glucuronide [cytosol] + H+ [cytosol] | several | - | - | -
GMFL_MItepp: beta-glucuronidase reaction product export Gemfibrozil M1 (4-Ring Hydroxylated Metabolite), periplasmatic | Gemfibrozil M1 (4-Ring Hydroxylated Metabolite) [cytosol] => Gemfibrozil M1 (4-Ring Hydroxylated Metabolite) [periplasm] | several | - | - | -
GMFL_MItex: Gemfibrozil M1 (4-Ring Hydroxylated Metabolite) diffusion extracellular to periplasm | Gemfibrozil M1 (4-Ring Hydroxylated Metabolite) [extracellular space] <=> Gemfibrozil M1 (4-Ring Hydroxylated Metabolite) [periplasm] | several | - | - | -
GMFLtepp: beta-glucuronidase reaction product export Gemfibrozil, periplasmatic | Gemfibrozil [cytosol] => Gemfibrozil [periplasm] | several | - | - | -
GMFLtex: Gemfibrozil diffusion extracellular to periplasm | Gemfibrozil [extracellular space] <=> Gemfibrozil [periplasm] | several | - | - | -
GSNtex: Guanosine diffusion extracellular to periplasm | Guanosine [extracellular space] <=> Guanosine [periplasm] | several | - | - | -
GSNt2rpp: Guanosine Transport in via Proton Symport Reversible, periplasmatic | Guanosine [periplasm] + H+ [periplasm] <=> Guanosine [cytosol] + H+ [cytosol] | several | - | - | -
GTACMPtex: glucuronide-thiomethyl-acetaminophen conjugate diffusion extracellular to periplasm | glucuronide-thiomethyl-acetaminophen conjugate [extracellular space] <=> glucuronide-thiomethyl-acetaminophen conjugate [periplasm] | several | - | - | -
GTACMPt2pp: Glucuronate transport in via proton symport glucuronide-thiomethyl-acetaminophen conjugate, periplasmatic | glucuronide-thiomethyl-acetaminophen conjugate [periplasm] + H+ [periplasm] => glucuronide-thiomethyl-acetaminophen conjugate [cytosol] + H+ [cytosol] | several | - | - | -
H2Otex: Water diffusion extracellular to periplasm | H2O [extracellular space] <=> H2O [periplasm] | several | - | - | -
H2Otpp: H2O Transport via Diffusion, periplasmatic | H2O [periplasm] <=> H2O [cytosol] | several | - | - | -
H2tdpp: hydrogen transport, periplasmatic | Hydrogen [cytosol] <=> Hydrogen [periplasm] | several | - | - | -
H2tex: Hydrogen diffusion extracellular to periplasm | Hydrogen [extracellular space] <=> Hydrogen [periplasm] | several | - | - | -
HDCAtex: Hexadecanoate (n-C16:0) diffusion extracellular to periplasm | Hexadecanoate (n-C16:0) [extracellular space] <=> Hexadecanoate (n-C16:0) [periplasm] | several | - | - | -
HDCAt2pp: Hexadecanoate transport via proton symport, periplasmatic | H+ [periplasm] + Hexadecanoate (n-C16:0) [periplasm] => H+ [cytosol] + Hexadecanoate (n-C16:0) [cytosol] | several | - | - | -
HEXStex: hexanesulfonate diffusion extracellular to periplasm | hexanesulfonate [extracellular space] <=> hexanesulfonate [periplasm] | several | - | - | -
HEXSabcpp: hexanesulfonate transport via ABC system, periplasmatic | ATP [cytosol] + H2O [cytosol] + hexanesulfonate [periplasm] => ADP [cytosol] + H+ [cytosol] + hexanesulfonate [cytosol] + phosphate [cytosol] | several | - | - | -
HG2abcpp: Mercury (Hg+2) ABC transporter, periplasmatic | ATP [cytosol] + H2O [cytosol] + Hg2+ [cytosol] => ADP [cytosol] + H+ [cytosol] + Hg2+ [periplasm] + phosphate [cytosol] | several | - | - | -
HG2tex: Hg2+ diffusion extracellular to periplasm | Hg2+ [extracellular space] <=> Hg2+ [periplasm] | several | - | - | -
HIS_Ltex: L-histidine diffusion extracellular to periplasm | L-histidine [extracellular space] <=> L-histidine [periplasm] | several | - | - | -
HISCAT1pp: Transport of L-Histidine by Y+ Transporter, periplasmatic | L-histidine [cytosol] <=> L-histidine [periplasm] | several | - | - | -
HISabcpp: L-histidine transport via ABC system, periplasmatic | ATP [cytosol] + H2O [cytosol] + L-histidine [periplasm] => ADP [cytosol] + H+ [cytosol] + L-histidine [cytosol] + phosphate [cytosol] | several | 3.6.3.21 | - | -
HISt2pp: L histidine transport in via proton symport, periplasmatic | H+ [periplasm] + L-histidine [periplasm] => H+ [cytosol] + L-histidine [cytosol] | several | - | - | -
HST_37_DIGLCtex: Hesperetin 3,7-Diglucuronide diffusion extracellular to periplasm | Hesperetin 3,7-Diglucuronide [extracellular space] <=> Hesperetin 3,7-Diglucuronide [periplasm] | several | - | - | -
HST_37_DIGLCt2pp: Glucuronate transport in via proton symport Hesperetin 3 7-Diglucuronide, periplasmatic | H+ [periplasm] + Hesperetin 3,7-Diglucuronide [periplasm] => H+ [cytosol] + Hesperetin 3,7-Diglucuronide [cytosol] | several | - | - | -
HST_3GLC_7Stex: Hesperetin 3-O-Glucuronide 7-Sulfate diffusion extracellular to periplasm | Hesperetin 3-O-Glucuronide 7-Sulfate [extracellular space] <=> Hesperetin 3-O-Glucuronide 7-Sulfate [periplasm] | several | - | - | -
HST_3GLC_7St2pp: Glucuronate transport in via proton symport Hesperetin 3-O-Glucuronide 7-Sulfate, periplasmatic | H+ [periplasm] + Hesperetin 3-O-Glucuronide 7-Sulfate [periplasm] => H+ [cytosol] + Hesperetin 3-O-Glucuronide 7-Sulfate [cytosol] | several | - | - | -
HST_3_GLCtex: Hesperetin 3-O-Glucuronide (Aglycone Of Hesperidin) diffusion extracellular to periplasm | Hesperetin 3-O-Glucuronide (Aglycone Of Hesperidin) [extracellular space] <=> Hesperetin 3-O-Glucuronide (Aglycone Of Hesperidin) [periplasm] | several | - | - | -
HST_3_GLCt2pp: Glucuronate transport in via proton symport Hesperetin 3-O-Glucuronide (Aglycone Of Hesperidin), periplasmatic | H+ [periplasm] + Hesperetin 3-O-Glucuronide (Aglycone Of Hesperidin) [periplasm] => H+ [cytosol] + Hesperetin 3-O-Glucuronide (Aglycone Of Hesperidin) [cytosol] | several | - | - | -
HST_3_GLCtepp: beta-glucuronidase reaction product export Hesperetin 3-O-Glucuronide (Aglycone Of Hesperidin), periplasmatic | Hesperetin 3-O-Glucuronide (Aglycone Of Hesperidin) [cytosol] => Hesperetin 3-O-Glucuronide (Aglycone Of Hesperidin) [periplasm] | several | - | - | -
HST_3_Stepp: beta-glucuronidase reaction product export Hesperetin 3-O-Sulfate, periplasmatic | Hesperetin 3-O-Sulfate [cytosol] => Hesperetin 3-O-Sulfate [periplasm] | several | - | - | -
HST_3_Stex: Hesperetin 3-O-Sulfate diffusion extracellular to periplasm | Hesperetin 3-O-Sulfate [extracellular space] <=> Hesperetin 3-O-Sulfate [periplasm] | several | - | - | -
HST_7GLC_3Stex: Hesperetin 7-O-Glucuronide 3-Sulfate diffusion extracellular to periplasm | Hesperetin 7-O-Glucuronide 3-Sulfate [extracellular space] <=> Hesperetin 7-O-Glucuronide 3-Sulfate [periplasm] | several | - | - | -
HST_7GLC_3St2pp: Glucuronate transport in via proton symport Hesperetin 7-O-Glucuronide 3-Sulfate, periplasmatic | H+ [periplasm] + Hesperetin 7-O-Glucuronide 3-Sulfate [periplasm] => H+ [cytosol] + Hesperetin 7-O-Glucuronide 3-Sulfate [cytosol] | several | - | - | -
HST_7_GLCtex: Hesperetin 7-O-Glucuronide (Aglycone Of Hesperidin) diffusion extracellular to periplasm | Hesperetin 7-O-Glucuronide (Aglycone Of Hesperidin) [extracellular space] <=> Hesperetin 7-O-Glucuronide (Aglycone Of Hesperidin) [periplasm] | several | - | - | -
HST_7_GLCt2pp: Glucuronate transport in via proton symport Hesperetin 7-O-Glucuronide (Aglycone Of Hesperidin), periplasmatic | H+ [periplasm] + Hesperetin 7-O-Glucuronide (Aglycone Of Hesperidin) [periplasm] => H+ [cytosol] + Hesperetin 7-O-Glucuronide (Aglycone Of Hesperidin) [cytosol] | several | - | - | -
HST_7_GLCtepp: beta-glucuronidase reaction product export Hesperetin 7-O-Glucuronide (Aglycone Of Hesperidin), periplasmatic | Hesperetin 7-O-Glucuronide (Aglycone Of Hesperidin) [cytosol] => Hesperetin 7-O-Glucuronide (Aglycone Of Hesperidin) [periplasm] | several | - | - | -
HST_7_Stepp: beta-glucuronidase reaction product export Hesperetin 7-O-Sulfate, periplasmatic | Hesperetin 7-O-Sulfate [cytosol] => Hesperetin 7-O-Sulfate [periplasm] | several | - | - | -
HST_7_Stex: Hesperetin 7-O-Sulfate diffusion extracellular to periplasm | Hesperetin 7-O-Sulfate [extracellular space] <=> Hesperetin 7-O-Sulfate [periplasm] | several | - | - | -
HSTtepp: beta-glucuronidase reaction product export Hesperetin, periplasmatic | Hesperetin [cytosol] => Hesperetin [periplasm] | several | - | - | -
HSTtex: Hesperetin diffusion extracellular to periplasm | Hesperetin [extracellular space] <=> Hesperetin [periplasm] | several | - | - | -
HXANtex: Hypoxanthine diffusion extracellular to periplasm | Hypoxanthine [extracellular space] <=> Hypoxanthine [periplasm] | several | - | - | -
HYXNtipp: Hypoxanthine transport irreversible, periplasmatic | Hypoxanthine [periplasm] => Hypoxanthine [cytosol] | several | - | - | -
Htex: proton diffusion extracellular to periplasm | H+ [extracellular space] <=> H+ [periplasm] | several | - | - | -
IBUPGLUCtex: ibuprofen acyl glucuronide diffusion extracellular to periplasm | ibuprofen acyl glucuronide [extracellular space] <=> ibuprofen acyl glucuronide [periplasm] | several | - | - | -
IBUPGLUCt2pp: Glucuronate transport in via proton symport ibuprofen acyl glucuronide, periplasmatic | H+ [periplasm] + ibuprofen acyl glucuronide [periplasm] => H+ [cytosol] + ibuprofen acyl glucuronide [cytosol] | several | - | - | -
IBUP_Stepp: beta-glucuronidase reaction product export ibuprofen-S, periplasmatic | ibuprofen-S [cytosol] => ibuprofen-S [periplasm] | several | - | - | -
IBUP_Stex: ibuprofen-S diffusion extracellular to periplasm | ibuprofen-S [extracellular space] <=> ibuprofen-S [periplasm] | several | - | - | -
IDON_Ltex: L-Idonate diffusion extracellular to periplasm | L-Idonate [extracellular space] <=> L-Idonate [periplasm] | several | - | - | -
IDONt2rpp: L-idonate transport via proton symport, reversible, periplasmatic | H+ [periplasm] + L-Idonate [periplasm] <=> H+ [cytosol] + L-Idonate [cytosol] | several | 3.6.3 | - | -
ILE_Ltex: L-isoleucine diffusion extracellular to periplasm | L-isoleucine [extracellular space] <=> L-isoleucine [periplasm] | several | - | - | -
ILEabcpp: L-isoleucine transport via ABC system, periplasmatic | ATP [cytosol] + H2O [cytosol] + L-isoleucine [periplasm] => ADP [cytosol] + H+ [cytosol] + L-isoleucine [cytosol] + phosphate [cytosol] | several | - | - | -
ILEt2rpp: L-isoleucine reversible transport via proton symport, periplasmatic | H+ [periplasm] + L-isoleucine [periplasm] <=> H+ [cytosol] + L-isoleucine [cytosol] | several | - | - | -
IMN_GLCtex: Indomethacin Glucuronide diffusion extracellular to periplasm | Indomethacin Glucuronide [extracellular space] <=> Indomethacin Glucuronide [periplasm] | several | - | - | -
IMN_GLCt2pp: Glucuronate transport in via proton symport Indomethacin Glucuronide, periplasmatic | H+ [periplasm] + Indomethacin Glucuronide [periplasm] => H+ [cytosol] + Indomethacin Glucuronide [cytosol] | several | - | - | -
IMNtepp: beta-glucuronidase reaction product export Indomethacin, periplasmatic | Indomethacin [cytosol] => Indomethacin [periplasm] | several | - | - | -
IMNtex: Indomethacin diffusion extracellular to periplasm | Indomethacin [extracellular space] <=> Indomethacin [periplasm] | several | - | - | -
IND3ACtex: indole-3-acetate diffusion extracellular to periplasm | indole-3-acetate [extracellular space] <=> indole-3-acetate [periplasm] | several | - | - | -
IND3ACt2rpp: Indole-3-acetate transport in via proton symport reversible, periplasmatic | H+ [periplasm] + indole-3-acetate [periplasm] <=> H+ [cytosol] + indole-3-acetate [cytosol] | several | - | - | -
INDOLEtex: Indole diffusion extracellular to periplasm | Indole [extracellular space] <=> Indole [periplasm] | several | - | - | -
INDOLEt2rpp: Indole transport via proton symport, reversible, periplasmatic | H+ [periplasm] + Indole [periplasm] <=> H+ [cytosol] + Indole [cytosol] | several | - | - | -
INStex: Inosine diffusion extracellular to periplasm | Inosine [extracellular space] <=> Inosine [periplasm] | several | - | - | -
INSt2pp: Inosine Transport in via Proton Symport, Reversible, periplasmatic | H+ [periplasm] + Inosine [periplasm] <=> H+ [cytosol] + Inosine [cytosol] | several | - | - | -
INV_M1tex: Indanyl Glucuronide M1 diffusion extracellular to periplasm | Indanyl Glucuronide M1 [extracellular space] <=> Indanyl Glucuronide M1 [periplasm] | several | - | - | -
INV_M1t2pp: Glucuronate transport in via proton symport Indanyl Glucuronide M1, periplasmatic | H+ [periplasm] + Indanyl Glucuronide M1 [periplasm] => H+ [cytosol] + Indanyl Glucuronide M1 [cytosol] | several | - | - | -
INVtepp: beta-glucuronidase reaction product export Indinavir, periplasmatic | Indinavir [cytosol] => Indinavir [periplasm] | several | - | - | -
INVtex: Indinavir diffusion extracellular to periplasm | Indinavir [extracellular space] <=> Indinavir [periplasm] | several | - | - | -
ISETACtex: Isethionic acid diffusion extracellular to periplasm | Isethionic acid [extracellular space] <=> Isethionic acid [periplasm] | several | - | - | -
ISETACabcpp: isethionate transport via ABC system, periplasmatic | ATP [cytosol] + H2O [cytosol] + Isethionic acid [periplasm] => ADP [cytosol] + H+ [cytosol] + Isethionic acid [cytosol] + phosphate [cytosol] | several | - | - | -
ISNZDtex: Isoniazid diffusion extracellular to periplasm | Isoniazid [extracellular space] <=> Isoniazid [periplasm] | several | - | - | -
ISNZDppp: Isoniazid permease, periplasmatic | Isoniazid [periplasm] <=> Isoniazid [cytosol] | several | - | - | -
ISOSORBIDE_5MN_GLCtex: Isosorbide 5-Mononitrate 2-Beta-D-Glucuronide diffusion extracellular to periplasm | Isosorbide 5-Mononitrate 2-Beta-D-Glucuronide [extracellular space] <=> Isosorbide 5-Mononitrate 2-Beta-D-Glucuronide [periplasm] | several | - | - | -
ISOSORBIDE_5MN_GLCt2pp: Glucuronate transport in via proton symport Isosorbide 5-Mononitrate 2-Beta-D-Glucuronide, periplasmatic | H+ [periplasm] + Isosorbide 5-Mononitrate 2-Beta-D-Glucuronide [periplasm] => H+ [cytosol] + Isosorbide 5-Mononitrate 2-Beta-D-Glucuronide [cytosol] | several | - | - | -
ISOSORBIDE_5MNtepp: beta-glucuronidase reaction product export Isosorbide 5-Mononitrate, periplasmatic | Isosorbide 5-Mononitrate [cytosol] => Isosorbide 5-Mononitrate [periplasm] | several | - | - | -
ISOSORBIDE_5MNtex: Isosorbide 5-Mononitrate  diffusion extracellular to periplasm | Isosorbide 5-Mononitrate [extracellular space] <=> Isosorbide 5-Mononitrate [periplasm] | several | - | - | -
KPROFEN_GLCtex: Ketoprofen Glucuronide diffusion extracellular to periplasm | Ketoprofen Glucuronide [extracellular space] <=> Ketoprofen Glucuronide [periplasm] | several | - | - | -
KPROFEN_GLCt2pp: Glucuronate transport in via proton symport Ketoprofen Glucuronide, periplasmatic | H+ [periplasm] + Ketoprofen Glucuronide [periplasm] => H+ [cytosol] + Ketoprofen Glucuronide [cytosol] | several | - | - | -
KPROFENtepp: beta-glucuronidase reaction product export Ketoprofen (2-(3-Benzoylphenyl)Propionic Acid), periplasmatic | Ketoprofen (2-(3-Benzoylphenyl)Propionic Acid) [cytosol] => Ketoprofen (2-(3-Benzoylphenyl)Propionic Acid) [periplasm] | several | - | - | -
KPROFENtex: Ketoprofen (2-(3-Benzoylphenyl)Propionic Acid) diffusion extracellular to periplasm | Ketoprofen (2-(3-Benzoylphenyl)Propionic Acid) [extracellular space] <=> Ketoprofen (2-(3-Benzoylphenyl)Propionic Acid) [periplasm] | several | - | - | -
Ktex: potassium diffusion extracellular to periplasm | potassium [extracellular space] <=> potassium [periplasm] | several | - | - | -
Kt1rpp: potassium transport via uniport reversible (facilitated diffusion), periplasmatic | potassium [periplasm] <=> potassium [cytosol] | several | - | - | -
Kt3pp: potassium proton antiporter irreversible, periplasmatic | H+ [periplasm] + potassium [cytosol] => H+ [cytosol] + potassium [periplasm] | several | - | - | -
LACTLtex: Lactulose diffusion extracellular to periplasm | Lactulose [extracellular space] <=> Lactulose [periplasm] | several | - | - | -
LACTLtpp: Lactulose transport via proton symport, periplasmatic | H+ [periplasm] + Lactulose [periplasm] <=> H+ [cytosol] + Lactulose [cytosol] | several | - | - | -
LAC_Dtex: D-lactate diffusion extracellular to periplasm | D-lactate [extracellular space] <=> D-lactate [periplasm] | several | - | - | -
D_LACt2pp: D-Lactate Transport via Proton Symport, periplasmatic | H+ [periplasm] + D-lactate [periplasm] <=> H+ [cytosol] + D-lactate [cytosol] | several | - | - | -
LAC_Ltex: L-lactate diffusion extracellular to periplasm | L-lactate [extracellular space] <=> L-lactate [periplasm] | several | - | - | -
L_LACt2rpp: L-Lactate Reversible Transport via Proton Symport, periplasmatic | H+ [periplasm] + L-lactate [periplasm] <=> H+ [cytosol] + L-lactate [cytosol] | several | - | - | -
LCTStex: Lactose diffusion extracellular to periplasm | Lactose [extracellular space] <=> Lactose [periplasm] | several | - | - | -
LCTSabcpp: lactose transport via ABC system (import), periplasmatic | ATP [cytosol] + H2O [cytosol] + Lactose [periplasm] => ADP [cytosol] + H+ [cytosol] + Lactose [cytosol] + phosphate [cytosol] | several | - | - | -
LCTStpp: Lactose transport via proton symport, periplasmatic | H+ [periplasm] + Lactose [periplasm] <=> H+ [cytosol] + Lactose [cytosol] | several | - | - | -
LCYSTtex: L-cysteate(1-) diffusion extracellular to periplasm | L-cysteate(1-) [extracellular space] <=> L-cysteate(1-) [periplasm] | several | - | - | -
LCYSTabcpp: L-cysteate transport via ABC system, periplasmatic | L-cysteate(1-) [periplasm] + ATP [cytosol] + H2O [cytosol] => L-cysteate(1-) [cytosol] + ADP [cytosol] + H+ [cytosol] + phosphate [cytosol] | several | - | - | -
LEU_Ltex: L-leucine diffusion extracellular to periplasm | L-leucine [extracellular space] <=> L-leucine [periplasm] | several | - | - | -
LEUabcpp: L-leucine transport via ABC system, periplasmatic | ATP [cytosol] + H2O [cytosol] + L-leucine [periplasm] => ADP [cytosol] + H+ [cytosol] + L-leucine [cytosol] + phosphate [cytosol] | several | - | - | -
LEUt2rpp: L-leucine reversible transport via proton symport, periplasmatic | H+ [periplasm] + L-leucine [periplasm] <=> H+ [cytosol] + L-leucine [cytosol] | several | - | - | -
LST4EXPtepp: beta-glucuronidase reaction product export Losartan-E3174/ losartan-M6, periplasmatic | Losartan-E3174/ losartan-M6 [cytosol] => Losartan-E3174/ losartan-M6 [periplasm] | several | - | - | -
LST4EXPtex: Losartan-E3174/ losartan-M6 diffusion extracellular to periplasm | Losartan-E3174/ losartan-M6 [extracellular space] <=> Losartan-E3174/ losartan-M6 [periplasm] | several | - | - | -
LSTN1GLUCtex: Losartan-N1-glucuronide diffusion extracellular to periplasm | Losartan-N1-glucuronide [extracellular space] <=> Losartan-N1-glucuronide [periplasm] | several | - | - | -
LSTN1GLUCt2pp: Glucuronate transport in via proton symport Losartan-N1-glucuronide, periplasmatic | H+ [periplasm] + Losartan-N1-glucuronide [periplasm] => H+ [cytosol] + Losartan-N1-glucuronide [cytosol] | several | - | - | -
LSTNM4tex: Losartan-M4 (glucuronide derivative) diffusion extracellular to periplasm | Losartan-M4 (glucuronide derivative) [extracellular space] <=> Losartan-M4 (glucuronide derivative) [periplasm] | several | - | - | -
LSTNM4t2pp: Glucuronate transport in via proton symport Losartan-M4 (glucuronide derivative), periplasmatic | H+ [periplasm] + Losartan-M4 (glucuronide derivative) [periplasm] => H+ [cytosol] + Losartan-M4 (glucuronide derivative) [cytosol] | several | - | - | -
LSTNM7tex: Losartan-N2-glucuronide / Losartan-M7 diffusion extracellular to periplasm | Losartan-N2-glucuronide / Losartan-M7 [extracellular space] <=> Losartan-N2-glucuronide / Losartan-M7 [periplasm] | several | - | - | -
LSTNM7t2pp: Glucuronate transport in via proton symport Losartan-N2-glucuronide / Losartan-M7, periplasmatic | H+ [periplasm] + Losartan-N2-glucuronide / Losartan-M7 [periplasm] => H+ [cytosol] + Losartan-N2-glucuronide / Losartan-M7 [cytosol] | several | - | - | -
LSTNtepp: beta-glucuronidase reaction product export Losartan, periplasmatic | Losartan [cytosol] => Losartan [periplasm] | several | - | - | -
LSTNtex: Losartan diffusion extracellular to periplasm | Losartan [extracellular space] <=> Losartan [periplasm] | several | - | - | -
MALTHXtex: Maltohexaose diffusion extracellular to periplasm | Maltohexaose [extracellular space] <=> Maltohexaose [periplasm] | several | - | - | -
MALTHXabcpp: maltohexaose transport via ABC system, periplasmatic | ATP [cytosol] + H2O [cytosol] + Maltohexaose [periplasm] => ADP [cytosol] + H+ [cytosol] + Maltohexaose [cytosol] + phosphate [cytosol] | several | - | - | -
MALTTRtex: maltotriose diffusion extracellular to periplasm | maltotriose [extracellular space] <=> maltotriose [periplasm] | several | - | - | -
MALTTRabcpp: Maltotriose transport via ABC system, periplasmatic | ATP [cytosol] + H2O [cytosol] + maltotriose [periplasm] => ADP [cytosol] + H+ [cytosol] + maltotriose [cytosol] + phosphate [cytosol] | several | 3.6.3 | - | -
MALTtex: Maltose diffusion extracellular to periplasm | Maltose [extracellular space] <=> Maltose [periplasm] | several | - | - | -
MALTabcpp: maltose transport via ABC system, periplasmatic | ATP [cytosol] + H2O [cytosol] + Maltose [periplasm] => ADP [cytosol] + H+ [cytosol] + Maltose [cytosol] + phosphate [cytosol] | several | 3.6.3.19 | - | -
MALTptspp: maltose transport via PEP:Pyr PTS, periplasmatic | Maltose [periplasm] + Phosphoenolpyruvate [cytosol] => Maltose 6-phosphate [cytosol] + Pyruvate [cytosol] | several | - | - | -
MAL_Ltex: (S)-malate(2-) diffusion extracellular to periplasm | L-malate [extracellular space] <=> L-malate [periplasm] | several | - | - | -
MALt2_2pp: Malate transport via proton symport (2 H), periplasmatic | 2 H+ [periplasm] + L-malate [periplasm] => 2 H+ [cytosol] + L-malate [cytosol] | several | - | - | -
MAN6Ptex: D-Mannose 6-phosphate diffusion extracellular to periplasm | D-Mannose 6-phosphate [extracellular space] <=> D-Mannose 6-phosphate [periplasm] | several | - | - | -
MAN6Pt6_2pp: Mannose-6-phosphate transport via phosphate antiport, periplasmatic | D-Mannose 6-phosphate [periplasm] + 2 phosphate [cytosol] => D-Mannose 6-phosphate [cytosol] + 2 phosphate [periplasm] | several | - | - | -
MANTRtex: mannotriose (beta-1,4) diffusion extracellular to periplasm | mannotriose (beta-1,4) [extracellular space] <=> mannotriose (beta-1,4) [periplasm] | several | - | - | -
MANTRabcpp: mannotriose transport via ABC transporter, periplasmatic | ATP [cytosol] + H2O [cytosol] + mannotriose (beta-1,4) [periplasm] => ADP [cytosol] + H+ [cytosol] + mannotriose (beta-1,4) [cytosol] + phosphate [cytosol] | several | - | - | -
MANtex: D-Mannose diffusion extracellular to periplasm | D-Mannose [extracellular space] <=> D-Mannose [periplasm] | several | - | - | -
MANabcpp: mannose transport via ABC transporter, periplasmatic | ATP [cytosol] + H2O [cytosol] + D-Mannose [periplasm] => ADP [cytosol] + H+ [cytosol] + D-Mannose [cytosol] + phosphate [cytosol] | several | - | - | -
MANptspp: D-mannose transport via PEP:Pyr PTS, periplasmatic | D-Mannose [periplasm] + Phosphoenolpyruvate [cytosol] => D-Mannose 6-phosphate [cytosol] + Pyruvate [cytosol] | several | - | - | -
MDZGLCtex: Midazolam-Glucuronide diffusion extracellular to periplasm | Midazolam-Glucuronide [extracellular space] <=> Midazolam-Glucuronide [periplasm] | several | - | - | -
MDZGLCt2pp: Glucuronate transport in via proton symport Midazolam-glucuronide, periplasmatic | H+ [periplasm] + Midazolam-Glucuronide [periplasm] => H+ [cytosol] + Midazolam-Glucuronide [cytosol] | several | - | - | -
MDZ_GLCtex: Midazolam Glucuronide diffusion extracellular to periplasm | Midazolam Glucuronide [extracellular space] <=> Midazolam Glucuronide [periplasm] | several | - | - | -
MDZ_GLCt2pp: Glucuronate transport in via proton symport Midazolam Glucuronide, periplasmatic | H+ [periplasm] + Midazolam Glucuronide [periplasm] => H+ [cytosol] + Midazolam Glucuronide [cytosol] | several | - | - | -
MDZtepp: beta-glucuronidase reaction product export Midazolam, periplasmatic | Midazolam [cytosol] => Midazolam [periplasm] | several | - | - | -
MDZtex: Midazolam diffusion extracellular to periplasm | Midazolam [extracellular space] <=> Midazolam [periplasm] | several | - | - | -
MELIBtex: Melibiose diffusion extracellular to periplasm | Melibiose [extracellular space] <=> Melibiose [periplasm] | several | - | - | -
MELIBt2rpp: Melibiose transport in via symport, reversible, periplasmatic | H+ [periplasm] + Melibiose [periplasm] <=> H+ [cytosol] + Melibiose [cytosol] | several | - | - | -
MEOHtex: methanol diffusion extracellular to periplasm | methanol [extracellular space] <=> methanol [periplasm] | several | - | - | -
MEOHt2pp: Methanol Diffusion, periplasmatic | methanol [periplasm] <=> methanol [cytosol] | several | - | - | -
METALAtex: L-methionyl-L-alanine diffusion extracellular to periplasm | L-methionyl-L-alanine [extracellular space] <=> L-methionyl-L-alanine [periplasm] | several | - | - | -
METALAabcpp: L-methionyl-L-alanine transport via ABC system, periplasmatic | ATP [cytosol] + H2O [cytosol] + L-methionyl-L-alanine [periplasm] => ADP [cytosol] + H+ [cytosol] + L-methionyl-L-alanine [cytosol] + phosphate [cytosol] | several | - | - | -
METSOX_R_Ltex: L-methionine-R-sulfoxide diffusion extracellular to periplasm | L-methionine-R-sulfoxide [extracellular space] <=> L-methionine-R-sulfoxide [periplasm] | several | - | - | -
METSOX2abcpp: L-methionine R-oxide transport via ABC system, periplasmatic | ATP [cytosol] + H2O [cytosol] + L-methionine-R-sulfoxide [periplasm] => ADP [cytosol] + H+ [cytosol] + L-methionine-R-sulfoxide [cytosol] + phosphate [cytosol] | several | - | - | -
METSOX_S_Ltex: L-Methionine Sulfoxide diffusion extracellular to periplasm | L-Methionine Sulfoxide [extracellular space] <=> L-Methionine Sulfoxide [periplasm] | several | - | - | -
METSOX1abcpp: L-methionine S-oxide transport via ABC system, periplasmatic | ATP [cytosol] + H2O [cytosol] + L-Methionine Sulfoxide [periplasm] => ADP [cytosol] + H+ [cytosol] + L-Methionine Sulfoxide [cytosol] + phosphate [cytosol] | several | - | - | -
MET_Dtex: D-Methionine diffusion extracellular to periplasm | D-Methionine [extracellular space] <=> D-Methionine [periplasm] | several | - | - | -
METDabcpp: D-methionine transport via ABC system, periplasmatic | ATP [cytosol] + H2O [cytosol] + D-Methionine [periplasm] => ADP [cytosol] + H+ [cytosol] + D-Methionine [cytosol] + phosphate [cytosol] | several | - | - | -
MET_Ltex: L-methionine diffusion extracellular to periplasm | L-methionine [extracellular space] <=> L-methionine [periplasm] | several | - | - | -
METabcpp: L-methionine transport via ABC system, periplasmatic | ATP [cytosol] + H2O [cytosol] + L-methionine [periplasm] => ADP [cytosol] + H+ [cytosol] + L-methionine [cytosol] + phosphate [cytosol] | several | - | - | -
MG2tex: magnesium diffusion extracellular to periplasm | magnesium [extracellular space] <=> magnesium [periplasm] | several | - | - | -
MG2abcpp: magnesium transport via ABC system, periplasmatic | ATP [cytosol] + H2O [cytosol] + magnesium [periplasm] => ADP [cytosol] + H+ [cytosol] + magnesium [cytosol] + phosphate [cytosol] | several | - | - | -
MGt5pp: magnesium transport in/out via permease (no H+), periplasmatic | magnesium [cytosol] <=> magnesium [periplasm] | several | - | - | -
MISO_GLCtex: Misonidazole Glucuronide diffusion extracellular to periplasm | Misonidazole Glucuronide [extracellular space] <=> Misonidazole Glucuronide [periplasm] | several | - | - | -
MISO_GLCt2pp: Glucuronate transport in via proton symport Misonidazole Glucuronide, periplasmatic | H+ [periplasm] + Misonidazole Glucuronide [periplasm] => H+ [cytosol] + Misonidazole Glucuronide [cytosol] | several | - | - | -
MISOtepp: beta-glucuronidase reaction product export Misonidazole, periplasmatic | Misonidazole [cytosol] => Misonidazole [periplasm] | several | - | - | -
MISOtex: Misonidazole diffusion extracellular to periplasm | Misonidazole [extracellular space] <=> Misonidazole [periplasm] | several | - | - | -